One subsystem of C_acetobutylicum (DriesClose/Validation-PaRMMoSaHN), a genome-scale metabolic model of an organism or community that the file does not name: 19 reactions and 2 genes.

1. Succinyl-CoA:acetyl-CoA C-acyltransferase, EC 2.3.1.9, 2.3.1.16
   CoA + 3-Oxoadipyl-CoA -> Acetyl-CoA + Succinyl-CoA  (cytosol)
   Genes: BCPNCO_14705 or BCPNCO_19510

2. acetyl-CoA:propanoyl-CoA 2-C-acetyltransferase, EC 2.3.1.9, 2.3.1.16
   Acetyl-CoA + Propionyl-CoA <-> CoA + 2-Methylacetoacetyl-CoA  (cytosol)
   Genes: BCPNCO_14705 or BCPNCO_19510

3. butanoyl-CoA:acetyl-CoA C-butanoyltransferase, EC 2.3.1.9, 2.3.1.16
   Acetyl-CoA + Butyryl-CoA <-> CoA + 3-Oxohexanoyl-CoA  (cytosol)
   Genes: BCPNCO_14705 or BCPNCO_19510

4. Octanoyl-CoA:acetyl-CoA C-acyltransferase, EC 2.3.1.9, 2.3.1.16
   Acetyl-CoA + Octanoyl-CoA <-> CoA + 3-Oxodecanoyl-CoA  (cytosol)
   Genes: BCPNCO_14705 or BCPNCO_19510

5. myristoyl-CoA:acetylCoA C-myristoyltransferase, EC 2.3.1.9, 2.3.1.16
   Acetyl-CoA + Myristoyl-CoA <-> CoA + 3-Oxopalmitoyl-CoA  (cytosol)
   Genes: BCPNCO_14705 or BCPNCO_19510

6. Decanoyl-CoA:acetyl-CoA C-acyltransferase, EC 2.3.1.9, 2.3.1.16
   Acetyl-CoA + Decanoyl-CoA <-> CoA + 3-Oxododecanoyl-CoA  (cytosol)
   Genes: BCPNCO_14705 or BCPNCO_19510

7. Hexanoyl-CoA:acetyl-CoA C-acyltransferase, EC 2.3.1.9, 2.3.1.16
   Acetyl-CoA + Hexanoyl-CoA <-> CoA + 3-Oxooctanoyl-CoA  (cytosol)
   Genes: BCPNCO_14705 or BCPNCO_19510

8. rxn03796, EC 2.3.1.9, 2.3.1.16
   CoA + Benzoyl acetyl-CoA <-> H+ + Acetyl-CoA + Benzoyl-CoA  (cytosol)
   Genes: BCPNCO_14705 or BCPNCO_19510

9. Acyl-CoA:acetyl-CoA C-acyltransferase, EC 2.3.1.9, 2.3.1.16
   Acetyl-CoA + Acyl-CoA <-> CoA + 3-Oxoacyl-CoA  (cytosol)
   Genes: BCPNCO_14705 or BCPNCO_19510

10. Lauroyl-CoA:acetyl-CoA C-acyltransferase, EC 2.3.1.9, 2.3.1.16
   Acetyl-CoA + Lauroyl-CoA <-> CoA + 3-Oxotetradecanoyl-CoA  (cytosol)
   Genes: BCPNCO_14705 or BCPNCO_19510

11. rxn07681, EC 2.3.1.9, 2.3.1.16
   Acetyl-CoA + OPC6-CoA <-> CoA + 3-Oxo-OPC8-CoA  (cytosol)
   Genes: BCPNCO_14705 or BCPNCO_19510

12. rxn07685, EC 2.3.1.9, 2.3.1.16
   Acetyl-CoA + OPC4-CoA <-> CoA + 3-Oxo-OPC6-CoA  (cytosol)
   Genes: BCPNCO_14705 or BCPNCO_19510

13. rxn07689, EC 2.3.1.9, 2.3.1.16
   Acetyl-CoA + (+)-7-Isojasmonic acid CoA <-> CoA + 3-Oxo-OPC4-CoA  (cytosol)
   Genes: BCPNCO_14705 or BCPNCO_19510

14. rxn07727, EC 2.3.1.9, 2.3.1.16
   Acetyl-CoA + (4Z,7Z,10Z,13Z,16Z,19Z)-Docosahexaenoyl-CoA <-> CoA + (6Z,9Z,12Z,15Z,18Z,21Z)-3-Oxotetracosahexa-6,9,12,15,18,21-enoyl-CoA  (cytosol)
   Genes: BCPNCO_14705 or BCPNCO_19510

15. rxn07743, EC 2.3.1.9, 2.3.1.16
   Acetyl-CoA + (4Z,7Z,10Z,13Z,16Z)-Docosapentaenoyl-CoA <-> CoA + (6Z,9Z,12Z,15Z,18Z)-3-Oxotetracosapenta-6,9,12,15,18-enoyl-CoA  (cytosol)
   Genes: BCPNCO_14705 or BCPNCO_19510

16. 7-methyl-3-oxo-6-octenoyl-CoA:acetyl-CoA C-acyltransferase, EC 2.3.1.9, 2.3.1.16
   CoA + 7-Methyl-3-oxo-6-octenoyl-CoA <-> Acetyl-CoA + 5-Methylhex-4-enoyl-CoA  (cytosol)
   Genes: BCPNCO_14705 or BCPNCO_19510

17. 3-methylcrotonyl-CoA:acetyl-CoA C-acyltransferase, EC 2.3.1.9, 2.3.1.16
   CoA + 5-Methyl-3-oxo-4-hexenoyl-CoA <-> H+ + Acetyl-CoA + Dimethylacryloyl-CoA  (cytosol)
   Genes: BCPNCO_14705 or BCPNCO_19510

18. acetyl-CoA C-acyltransferase, putative / 3-ketoacyl-CoA thiolase, putative, EC 2.3.1.9, 2.3.1.16
   CoA + 3alpha,7alpha-Dihydroxy-5beta-24-oxocholestanoyl-CoA -> Propionyl-CoA + Chenodeoxyglycocholoyl-CoA  (cytosol)
   Genes: BCPNCO_14705 or BCPNCO_19510

19. 3-ketoacyl-CoA thiolase, EC 2.3.1.9, 2.3.1.16
   CoA + 3-Oxostearoyl-CoA -> H+ + Acetyl-CoA + Palmitoyl-CoA  (cytosol)
   Genes: BCPNCO_14705 or BCPNCO_19510

Genes: BCPNCO_14705, BCPNCO_19510

Subsystem: 4-ethylphenol degradation (anaerobic)